cyanide degradation in an organism or community that the file does not name
Subsystem of Fischerella-sp-NIES-3754 (paromita98/RECONSTRUCTION-OF-GENOME-SCALE-METABOLIC-MODEL), a genome-scale metabolic model of an organism or community that the file does not name. It holds 3 reactions.

1. Cysteine hydrogen-sulfide-lyase (adding HCN), EC 4.4.1.9
   HCN + Cysteine <=> H+ + H2S + L-3-Cyanoalanine  (cytosol)
   KEGG R02846, R03524; MetaNetX MNXR107771

2. L-cysteine hydrogen-sulfide-lyase (adding HCN), EC 4.4.1.9
   L-Cysteine + HCN => H+ + H2S + L-3-Cyanoalanine  (cytosol)
   KEGG R02846, R03524; MetaNetX MNXR107771

3. Cysteine hydrogen-sulfide-lyase (adding HCN), EC 4.4.1.9
   HCN + D-Cysteine => H+ + H2S + L-3-Cyanoalanine  (cytosol)